# Cardiolipin Biosynthesis CL(i-13:0/i-13:0/a-15:0/19:0) (SMP0382640)

Organism: Homo sapiens
Category: Metabolite Pathway / Metabolic

## Reactions among these elements
1. Dihydroxyacetone phosphate + NADH => Glycerol 3-phosphate + NAD; catalysed by Glycerol-3-phosphate dehydrogenase [NAD(+)], cytoplasmic (GPD1)
2. Isotridecanoyl-CoA + Glycerol 3-phosphate => Coenzyme A + LysoPA(i-13:0/0:0); catalysed by Glycerol-3-phosphate acyltransferase (GPAM)
3. LysoPA(i-13:0/0:0) + Isotridecanoyl-CoA => PA(i-13:0/i-13:0) + Coenzyme A; catalysed by 1-Acyl-sn-glycerol-3-phosphate acyltransferase epsilon (AGPAT5)
4. Cytidine triphosphate + PA(i-13:0/i-13:0) => Pyrophosphate + CDP-DG(i-13:0/i-13:0); catalysed by Phosphatidate cytidylyltransferase 2 (CDS2)
5. CDP-DG(i-13:0/i-13:0) + Glycerol 3-phosphate => PGP(i-13:0/i-13:0) + Cytidine monophosphate; catalysed by CDP-diacylglycerol--glycerol-3-phosphate 3-phosphatidyltransferase, mitochondrial (PGS1)

## Proteins
Glycerol-3-phosphate dehydrogenase [NAD(+)], cytoplasmic (GPD1, P21695); 1-Acyl-sn-glycerol-3-phosphate acyltransferase epsilon (AGPAT5, Q9NUQ2); Phosphatidate cytidylyltransferase 2 (CDS2, O95674); CDP-diacylglycerol--glycerol-3-phosphate 3-phosphatidyltransferase, mitochondrial (PGS1, Q32NB8); Phosphatidylglycerophosphatase and protein-tyrosine phosphatase 1 (PTPMT1, Q8WUK0); Cardiolipin synthase (CRLS1, Q9UJA2); Glycerol-3-phosphate acyltransferase

## Genes in the diagram
GPAM

## Metabolites
CDP-DG(i-13:0/i-13:0); Coenzyme A; Cytidine monophosphate; Cytidine triphosphate; Dihydroxyacetone phosphate; Glycerol 3-phosphate; Hydrogen Ion; Isotridecanoyl-CoA; LysoPA(i-13:0/0:0); NAD; NADH; PA(i-13:0/i-13:0); PG(16:0/16:0); PGP(i-13:0/i-13:0); Phosphate; Pyrophosphate; Water

## Summary
Cardiolipin (CL) is an important component of the inner mitochondrial membrane where it constitutes about 20% of the total lipid composition. It is essential for the optimal function of numerous enzymes that are involved in mitochondrial energy metabolism (Wikipedia). Cardiolipin biosynthesis occurs mainly in the mitochondria, but there also exists an alternative synthesis route for CDP-diacylglycerol that takes place in the endoplasmic reticulum. This second route may supplement this pathway. All membrane-localized enzymes are coloured dark green in the image. First, dihydroxyacetone phosphate (or glycerone phosphate) from glycolysis is used by the cytosolic enzyme glycerol-3-phosphate dehydrogenase [NAD(+)] to synthesize sn-glycerol 3-phosphate. Second, the mitochondrial outer membrane enzyme glycerol-3-phosphate acyltransferase esterifies an acyl-group to the sn-1 position of sn-glycerol 3-phosphate to form 1-acyl-sn-glycerol 3-phosphate (lysophosphatidic acid or LPA). Third, the enzyme 1-acyl-sn-glycerol-3-phosphate acyltransferase converts LPA into phosphatidic acid (PA or 1,2-diacyl-sn-glycerol 3-phosphate) by esterifying an acyl-group to the sn-2 position of the glycerol backbone. PA is then transferred to the inner mitochondrial membrane to continue cardiolipin synthesis. Fourth, magnesium-dependent phosphatidate cytidylyltransferase catalyzes the conversion of PA into CDP-diacylglycerol. Fifth, CDP-diacylglycerol--glycerol-3-phosphate 3-phosphatidyltransferase synthesizes phosphatidylglycerophosphate (PGP). Sixth, phosphatidylglycerophosphatase and protein-tyrosine phosphatase dephosphorylates PGP to form phosphatidylglycerol (PG). Last, cardiolipin synthase catalyzes the synthesis of cardiolipin by transferring a phosphatidyl group from a second CDP-diacylglycerol to PG. It requires a divalent metal cation cofactor.

## References
PMID 16678169, PMID 21173190, PMID 22409430, PMID 16460752, PMID 24549054, PMID 7772607, PMID 14702039, PMID 17974005